# De Novo Triacylglycerol Biosynthesis TG(i-20:0/17:0/a-13:0) (SMP0107405, PW108446)

Organism: Rattus norvegicus
Category: Metabolic

## Description
A triglyceride (TG, triacylglycerol, TAG, or triacylglyceride) is an ester derived from glycerol and three fatty acids. Triglycerides are the main constituents of body fat in humans and other animals, as well as vegetable fat. They are also present in the blood to enable the bidirectional transference of adipose fat and blood glucose from the liver, and are a major component of human skin oils (Wikipedia). De novo biosynthesis of triglycerides is also known as the phosphatidic acid pathway, and it is mainly associated with the liver and adipose tissue. All membrane-localized enzymes are coloured dark green in the image. First, dihydroxyacetone phosphate (or glycerone phosphate) from glycolysis is used by the cytosolic enzyme glycerol-3-phosphate dehydrogenase [NAD(+)] to synthesize sn-glycerol 3-phosphate. Second, the mitochondrial outer membrane enzyme glycerol-3-phosphate acyltransferase esterifies an acyl-group to the sn-1 position of sn-glycerol 3-phosphate to form 1-acyl-sn-glycerol 3-phosphate (lysophosphatidic acid or LPA). The next three steps are localized to the endoplasmic reticulum membrane. The enzyme 1-acyl-sn-glycerol-3-phosphate acyltransferase converts LPA into phosphatidic acid (1,2-diacyl-sn-glycerol 3-phosphate) by esterifying an acyl-group to the sn-2 position of the glycerol backbone. Next, magnesium-dependent phosphatidate phosphatase catalyzes the conversion of phosphatidic acid into diacylglycerol. Last, the enzyme diacylglycerol O-acyltransferase synthesizes triacylglycerol from diacylglycerol and a fatty acyl-CoA.

## Reactions
1. NADH + Dihydroxyacetone phosphate + Hydrogen Ion => NAD + Glycerol 3-phosphate; catalysed by Glycerol-3-phosphate dehydrogenase [NAD(+)], cytoplasmic (Gpd1l)
2. Isoeicosanoyl-CoA + Glycerol 3-phosphate => Coenzyme A + LPA(i-20:0/0:0); catalysed by Glycerol-3-phosphate acyltransferase 2, mitochondrial (Gpat2)
3. Transport: LPA(i-20:0/0:0) [Mitochondrial Outer Membrane] => LPA(i-20:0/0:0) [Endoplasmic Reticulum Membrane]
4. Heptadecanoyl-CoA + LPA(i-20:0/0:0) => Coenzyme A + PA(i-20:0/17:0); catalysed by 1-acylglycerol-3-phosphate O-acyltransferase 1
5. Water + PA(i-20:0/17:0) => DG(i-20:0/17:0/0:0) + Phosphate; catalysed by Lipin 2
6. Anteisotridecanoyl-CoA + DG(i-20:0/17:0/0:0) => Coenzyme A + TG(i-20:0/17:0/a-13:0); catalysed by Diacylglycerol O-acyltransferase (Dgat1)

## Linked pathways
Glycolysis via Dihydroxyacetone phosphate

## Proteins
Glycerol-3-phosphate dehydrogenase [NAD(+)] (Gpd1l, D3ZAP9); Glycerol-3-phosphate acyltransferase 2, mitochondrial (Gpat2, D3ZI76); 1-acylglycerol-3-phosphate O-acyltransferase 1; Lipin 2; Diacylglycerol O-acyltransferase 1 (Dgat1, Q9ERM3)

## Metabolites
Anteisotridecanoyl-CoA; Coenzyme A; DG(i-20:0/17:0/0:0); Dihydroxyacetone phosphate; Glycerol 3-phosphate; Heptadecanoyl-CoA; Hydrogen Ion; Isoeicosanoyl-CoA; LPA(i-20:0/0:0); NAD; NADH; PA(i-20:0/17:0); Phosphate; TG(i-20:0/17:0/a-13:0); Water